Biosynthesis of nucleotide sugars - Sulfitobacter albidus
KEGG pathway sual01250
Organism: Sulfitobacter albidus (Prokaryotes > Bacteria > Alphaproteobacteria > Sulfitobacter)
Projected from a reference pathway through KEGG orthologs, so not all of it need apply to this organism.
Class: Pathway map

## dTDP-L-Rha biosynthesis, Glc-1P => dTDP-L-Rha (module M00793, complete in this genome)
Step 1: D-Glucose 1-phosphate => dTDP-glucose. dTTP + D-Glucose 1-phosphate <=> Diphosphate + dTDP-glucose (R02328, EC 2.7.7.24). Catalysed by glucose-1-phosphate thymidylyltransferase: rfbA (KDD17_13845).
Step 2: dTDP-glucose => dTDP-4-oxo-6-deoxy-D-glucose. dTDP-glucose <=> dTDP-4-oxo-6-deoxy-D-glucose + H2O (R06513, EC 4.2.1.46). Catalysed by dTDP-glucose 4,6-dehydratase: rfbB (KDD17_13855).
Step 3: dTDP-4-oxo-6-deoxy-D-glucose <=> dTDP-4-dehydro-beta-L-rhamnose (R06514, EC 5.1.3.13). Catalysed by dTDP-4-dehydrorhamnose 3,5-epimerase: rfbC (KDD17_13860).
Step 4: dTDP-4-dehydro-beta-L-rhamnose => dTDP-L-rhamnose. dTDP-L-rhamnose + NADP+ <=> dTDP-4-dehydro-beta-L-rhamnose + NADPH + H+ (R02777, EC 1.1.1.133). Catalysed by dTDP-4-dehydrorhamnose reductase: rfbD (KDD17_13850).

## UDP-GlcNAc biosynthesis, prokaryotes, Fru-6P => UDP-GlcNAc (module M00909, complete in this genome)
Step 1: D-Fructose 6-phosphate => D-Glucosamine 6-phosphate. L-Glutamine + D-Fructose 6-phosphate <=> L-Glutamate + D-Glucosamine 6-phosphate (R00768, EC 2.6.1.16). Catalysed by glutamine---fructose-6-phosphate transaminase (isomerizing): glmS (KDD17_08415).
Step 2: D-Glucosamine 6-phosphate => alpha-D-Glucosamine 1-phosphate. alpha-D-Glucosamine 1-phosphate <=> D-Glucosamine 6-phosphate (R02060, EC 5.4.2.10). Catalysed by phosphoglucosamine mutase: KDD17_03940.
Step 3: alpha-D-Glucosamine 1-phosphate => N-Acetyl-alpha-D-glucosamine 1-phosphate. Acetyl-CoA + alpha-D-Glucosamine 1-phosphate <=> CoA + N-Acetyl-alpha-D-glucosamine 1-phosphate (R05332, EC 2.3.1.157). Catalysed by bifunctional UDP-N-acetylglucosamine pyrophosphorylase / glucosamine-1-phosphate N-acetyltransferase: glmU (KDD17_08410).
Step 4: N-Acetyl-alpha-D-glucosamine 1-phosphate => UDP-N-acetyl-alpha-D-glucosamine. UTP + N-Acetyl-alpha-D-glucosamine 1-phosphate <=> Diphosphate + UDP-N-acetyl-alpha-D-glucosamine (R00416, EC 2.7.7.23). Catalysed by bifunctional UDP-N-acetylglucosamine pyrophosphorylase / glucosamine-1-phosphate N-acetyltransferase: glmU.

## UDP-Glc biosynthesis, Glc => UDP-Glc (module M00549, complete in this genome)
Step 1: alpha-D-Glucose => alpha-D-Glucose 6-phosphate. ATP + alpha-D-Glucose <=> ADP + alpha-D-Glucose 6-phosphate (R01786, EC 2.7.1.2). Catalysed by glucokinase: KDD17_16065.
Step 2: alpha-D-Glucose 6-phosphate => D-Glucose 1-phosphate. D-Glucose 1-phosphate <=> alpha-D-Glucose 6-phosphate (R00959, EC 5.4.2.2). Catalysed by phosphomannomutase / phosphoglucomutase: KDD17_14030, KDD17_14550.
Step 3: D-Glucose 1-phosphate => UDP-glucose. UTP + D-Glucose 1-phosphate <=> Diphosphate + UDP-glucose (R00289, EC 2.7.7.9). Catalysed by UTP--glucose-1-phosphate uridylyltransferase: galU (KDD17_14675).

## GDP-Man biosynthesis, Fru-6P => GDP-Man (module M01000, complete in this genome)
Step 1: D-Fructose 6-phosphate <=> D-Mannose 6-phosphate. D-Mannose 6-phosphate <=> D-Fructose 6-phosphate (R00772, EC 5.3.1.8). Catalysed by mannose-1-phosphate guanylyltransferase / mannose-6-phosphate isomerase: KDD17_14065.
Step 2: D-Mannose 6-phosphate <=> D-Mannose 1-phosphate (R01818, EC 5.4.2.8). Catalysed by phosphomannomutase / phosphoglucomutase: KDD17_14030, KDD17_14550.
Step 3: D-Mannose 1-phosphate => GDP-mannose. GTP + D-Mannose 1-phosphate <=> Diphosphate + GDP-mannose (R00885, EC 2.7.7.13). Catalysed by mannose-1-phosphate guanylyltransferase / mannose-6-phosphate isomerase: KDD17_14065.

## UDP-GlcA/GalA biosynthesis, UDP-Glc => UDP-GlcA => UDP-GalA (module M00999, complete in this genome)
Step 1: UDP-glucose => UDP-glucuronate. UDP-glucose + H2O + 2 NAD+ <=> UDP-glucuronate + 2 NADH + 2 H+ (R00286, EC 1.1.1.22). Catalysed by UDPglucose 6-dehydrogenase: KDD17_14035.
Step 2: UDP-glucuronate <=> UDP-D-galacturonate (R01385, EC 5.1.3.6). Catalysed by UDP-glucuronate 4-epimerase: KDD17_16920.

## UDP-Galf biosynthesis, UDP-Glc => UDP-Galf (module M01004, complete in this genome)
Step 1: UDP-glucose <=> UDP-alpha-D-galactose (R00291, EC 5.1.3.2). Catalysed by UDP-glucose 4-epimerase: KDD17_13955, galE (KDD17_14025).
Step 2: UDP-alpha-D-galactose <=> UDP-alpha-D-galactofuranose (R00505, EC 5.4.99.9). Catalysed by UDP-galactopyranose mutase: glf (KDD17_14055).

## CMP-KDO biosynthesis, ribulose-5P => CMP-KDO (module M00063, partly present)
Step 1: D-Ribulose 5-phosphate => D-Arabinose 5-phosphate. D-Arabinose 5-phosphate <=> D-Ribulose 5-phosphate (R01530, EC 5.3.1.13). Catalysed by arabinose-5-phosphate isomerase: KDD17_14535.
Step 2: D-Arabinose 5-phosphate => 3-Deoxy-D-manno-octulosonate 8-phosphate. 3-Deoxy-D-manno-octulosonate 8-phosphate + Orthophosphate <=> Phosphoenolpyruvate + D-Arabinose 5-phosphate + H2O (R03254, EC 2.5.1.55). Catalysed by 2-dehydro-3-deoxyphosphooctonate aldolase (KDO 8-P synthase): kdsA (KDD17_14545).
Step 3: 3-Deoxy-D-manno-octulosonate 8-phosphate => 3-Deoxy-D-manno-octulosonate. Reaction R03350. No gene is listed for this step.
Step 4: 3-Deoxy-D-manno-octulosonate => CMP-3-deoxy-D-manno-octulosonate. CTP + 3-Deoxy-D-manno-octulosonate <=> Diphosphate + CMP-3-deoxy-D-manno-octulosonate (R03351, EC 2.7.7.38). Catalysed by 3-deoxy-manno-octulosonate cytidylyltransferase (CMP-KDO synthetase): KDD17_14540.

## UDP-MurNAc biosynthesis, anhMurNAc => UDP-MurNAc (module M00996, partly present)
Step 1: 1,6-Anhydro-N-acetyl-beta-muramate => N-Acetylmuramic acid 6-phosphate. ATP + 1,6-Anhydro-N-acetyl-beta-muramate + H2O <=> ADP + N-Acetylmuramic acid 6-phosphate (R12755, EC 2.7.1.170). Catalysed by anhydro-N-acetylmuramic acid kinase: KDD17_07585.
Step 2: N-Acetylmuramic acid 6-phosphate => N-Acetylmuramate. Reaction R11785. No gene is listed for this step.
Step 3: N-Acetylmuramate => N-Acetylmuramic acid alpha-1-phosphate. N-Acetylmuramate + ATP <=> N-Acetylmuramic acid alpha-1-phosphate + ADP (R11024, EC 2.7.1.221). Catalysed by N-acetylmuramate 1-kinase: KDD17_14815.
Step 4: N-Acetylmuramic acid alpha-1-phosphate => UDP-N-acetylmuramate. N-Acetylmuramic acid alpha-1-phosphate + UTP <=> UDP-N-acetylmuramate + Diphosphate (R11025, EC 2.7.7.99). Catalysed by N-acetyl-alpha-D-muramate 1-phosphate uridylyltransferase: KDD17_14820.

## UDP-GalNAcA biosynthesis, UDP-GlcNAc => UDP-GalNAcA (module M01036, partly present)
Step 1: UDP-N-acetyl-alpha-D-glucosamine => UDP-N-acetyl-2-amino-2-deoxy-D-glucuronate. UDP-N-acetyl-alpha-D-glucosamine + 2 NAD+ + H2O <=> UDP-N-acetyl-2-amino-2-deoxy-D-glucuronate + 2 NADH + 2 H+ (R00421, EC 1.1.1.136). Catalysed by UDP-N-acetyl-D-glucosamine/UDP-N-acetyl-D-galactosamine dehydrogenase: KDD17_01010.
Step 2: UDP-N-acetyl-2-amino-2-deoxy-D-glucuronate <=> UDP-N-acetyl-D-galactosaminuronic acid. Reaction R08706. No gene is listed for this step.
Step 3: From the substrate of step 1: UDP-N-acetyl-alpha-D-glucosamine <=> UDP-N-acetyl-D-galactosamine. Reaction R00418. No gene is listed for this step.
Step 4: UDP-N-acetyl-D-galactosamine => UDP-N-acetyl-D-galactosaminuronic acid. UDP-N-acetyl-D-galactosamine + 2 NAD+ + H2O <=> UDP-N-acetyl-D-galactosaminuronic acid + 2 NADH + 2 H+ (R06894, EC 1.1.1.-). Catalysed by UDP-N-acetyl-D-glucosamine/UDP-N-acetyl-D-galactosamine dehydrogenase: KDD17_01010.

## Further reactions
UDP-N-acetyl-alpha-D-glucosamine => UDP-N-acetyl-3-(1-carboxyvinyl)-D-glucosamine. Phosphoenolpyruvate + UDP-N-acetyl-alpha-D-glucosamine <=> UDP-N-acetyl-3-(1-carboxyvinyl)-D-glucosamine + Orthophosphate (R00660, EC 2.5.1.7). Catalysed by UDP-N-acetylglucosamine 1-carboxyvinyltransferase: murA (KDD17_00925).
alpha-D-Glucose 6-phosphate <=> D-Fructose 6-phosphate (R13199, EC 5.3.1.9). Catalysed by glucose-6-phosphate isomerase: pgi (KDD17_07525).
UDP-L-arabinose <=> UDP-L-arabinofuranose (R09009, EC 5.4.99.9). Catalysed by UDP-galactopyranose mutase: glf.
N-Acetyl-D-glucosamine => N-Acetyl-alpha-D-glucosamine 1-phosphate. N-Acetyl-D-glucosamine + ATP <=> N-Acetyl-alpha-D-glucosamine 1-phosphate + ADP (R08968, EC 2.7.1.162, 2.7.1.-). Catalysed by N-acetylmuramate 1-kinase: KDD17_14815.
D-Fructose => D-Fructose 6-phosphate. ATP + D-Fructose <=> ADP + D-Fructose 6-phosphate (R00760, EC 2.7.1.4). Catalysed by fructokinase: KDD17_14600.

## Modules complete in this genome
UDP-Glc biosynthesis, Glc => UDP-Glc (M00549)
dTDP-L-Rha biosynthesis, Glc-1P => dTDP-L-Rha (M00793)
UDP-GlcNAc biosynthesis, prokaryotes, Fru-6P => UDP-GlcNAc (M00909)
UDP-GlcA/GalA biosynthesis, UDP-Glc => UDP-GlcA => UDP-GalA (M00999)
UDP-Galf biosynthesis, UDP-Glc => UDP-Galf (M01004)
GDP-Man biosynthesis, Fru-6P => GDP-Man (M01000)
